bin_126 (David-Lee86/min-com-choc): molybdopterin biosynthesis
Organism: an organism or community that the file does not name
6 reactions and 11 genes.

- S-adenosyl-L-methionine + GTP + a reduced two electron carrier => (8S)-3',8-cyclo-7,8-dihydroguanosine 5'-triphosphate + L-methionine + 5'-deoxyadenosine + an oxidized electron carrier + H+ in the cytosol. GTP 8,9-lyase (cyclic pyranopterin monophosphate-forming), encoded by (bin_126_contig2_1235317_1235967_+) or (bin_126_contig2_1236080_1236331_+).
- (8S)-3',8-cyclo-7,8-dihydroguanosine 5'-triphosphate => cyclic pyranopterin phosphate + diphosphate in the cytosol. RXN-17809, encoded by (bin_126_contig2_1327707_1327847_-) or (bin_126_contig2_1327934_1328182_-).
- cyclic pyranopterin phosphate + 2 a thiocarboxylated + H2O => molybdopterin + 2 a small subunit of molybdopterin synthase + 4 H+ in the cytosol. MPT synthase, no gene assigned.
- a small subunit of molybdopterin synthase + ATP + H+ => a carboxy-adenylated + diphosphate in the cytosol. ATP:molybdopterin-synthase adenylyltransferase, encoded by (bin_126_contig2_723389_723826_+) or (bin_126_contig2_723924_724193_+).
- a carboxy-adenylated + a [molybdopterin synthase sulfurtransferase]-S-sulfanyl-L-cysteine + a reduced two electron carrier => a thiocarboxylated + a [molybdopterin synthase sulfurtransferase]-L-cysteine + AMP + an oxidized electron carrier + H+ in the cytosol. Cnx5 (gene name), no gene assigned.
- L-cysteine + a [molybdopterin synthase sulfurtransferase]-L-cysteine => L-alanine + a [molybdopterin synthase sulfurtransferase]-S-sulfanyl-L-cysteine in the cytosol. IscS, encoded by (bin_126_contig1_428969_429760_+) or (bin_126_contig2_42855_43781_-) or (bin_126_contig1_429757_430236_+) or (bin_126_contig2_41588_42751_-) or (bin_126_contig2_43799_43942_-).

Genes: bin_126_contig2_1235317_1235967_+, bin_126_contig2_1236080_1236331_+, bin_126_contig2_1327707_1327847_-, bin_126_contig2_1327934_1328182_-, bin_126_contig1_428969_429760_+, bin_126_contig2_42855_43781_-, bin_126_contig1_429757_430236_+, bin_126_contig2_41588_42751_-, bin_126_contig2_43799_43942_-, bin_126_contig2_723389_723826_+, bin_126_contig2_723924_724193_+